Phospholipid Biosynthesis CL(15:0/14:0/15:0/14:0) (SMP0122090, PW123398)

Organism: Pseudomonas aeruginosa
Category: Metabolic
Propagated by homology from PW001807

Description:
Phospholipids are membrane components in P. aeruginosa. All phospholipids contain sn-glycerol-3-phosphate esterified with fatty acids at the sn-1 and sn-2 positions. The reaction starts from a glycerone phosphate (dihydroxyacetone phosphate) produced in glycolysis. The glycerone phosphate is transformed into an sn-glycerol 3-phosphate (glycerol 3 phosphate) by NADPH-driven glycerol-3-phosphate dehydrogenase. sn-Glycerol 3-phosphate is transformed to a 1-acyl-sn-glycerol 3-phosphate (lysophosphatidic acid). This can be achieved by an sn-glycerol-3-phosphate acyltransferase that interacts either with a long-chain acyl-CoA or with an acyl-[acp]. The 1-acyl-sn-glycerol 3-phosphate is transformed into a 1,2-diacyl-sn-glycerol 3-phosphate (phosphatidic acid) through a 1-acylglycerol-3-phosphate O-acyltransferase. This compound is then converted into a CPD-diacylglycerol through a CTP phosphatidate cytididyltransferase. CPD-diacylglycerol can be transformed either into an L-1-phosphatidylserine or an L-1-phosphatidylglycerol-phosphate through a phosphatidylserine synthase or a phosphatidylglycerophosphate synthase, respectively. The L-1-phosphatidylserine transforms into L-1-phosphatidylethanolamine through a phosphatidylserine decarboxylase. On the other hand, L-1-phosphatidylglycerol-phosphate gets transformed into an L-1-phosphatidyl-glycerol through a phosphatidylglycerophosphatase. These 2 products combine to produce a cardiolipin and an ethanolamine. The L-1 phosphatidyl-glycerol can also interact with cardiolipin synthase resulting in a glycerol and a cardiolipin.

Reactions:
1. Dihydroxyacetone phosphate + Hydrogen Ion + NADPH => NADP + Glycerol 3-phosphate; catalysed by glycerol-3-phosphate dehydrogenase (aerobic); EC 1.1.1.94
2. acyl-[acp] + Glycerol 3-phosphate => a holo-[acyl-carrier protein] + LPA(15:0/0:0); catalysed by Glycerol-3-phosphate acyltransferase (plsB); EC 2.3.1.15
3. LPA(15:0/0:0) + acyl-[acp] => a holo-[acyl-carrier protein] + PA(15:0/14:0); EC 2.3.1.51
4. Cytidine triphosphate + Hydrogen Ion + PA(15:0/14:0) => Pyrophosphate + CDP-DG(15:0/14:0)
5. Glycerol 3-phosphate + CDP-DG(15:0/14:0) => Cytidine monophosphate + Hydrogen Ion + PGP(15:0/14:0); EC 2.7.8.5
6. Water + PGP(15:0/14:0) => PG(15:0/14:0) + Phosphate; catalysed by phosphatidylglycerophosphatase
7. 2 PG(15:0/14:0) => Glycerol + CL(15:0/14:0/15:0/14:0); catalysed by cardiolipin synthase (clsA); EC 2.7.8.-
8. L-Serine + CDP-DG(15:0/14:0) => Cytidine monophosphate + PS(15:0/14:0) + Hydrogen Ion
9. PS(15:0/14:0) + Hydrogen Ion => Carbon dioxide + PE(15:0/14:0); catalysed by Phosphatidylserine decarboxylase proenzyme (psd)
10. PG(15:0/14:0) + PE(15:0/14:0) => Ethanolamine + CL(15:0/14:0/15:0/14:0)
11. LPA(15:0/0:0) + Tetradecanoyl-CoA => Coenzyme A + PA(15:0/14:0)
12. Pentadecanoyl-CoA + Glycerol 3-phosphate => Coenzyme A + LPA(15:0/0:0); catalysed by Glycerol-3-phosphate acyltransferase (plsB)

Linked pathways:
Glycolysis and Pyruvate Dehydrogenase (SMP0000807) via Dihydroxyacetone phosphate

Proteins:
Cardiolipin synthase A (clsA, B7V5T6); acyl-[acp]; Phosphatidylserine decarboxylase proenzyme (psd, A6VD70); Glycerol-3-phosphate acyltransferase (plsB, B7V2U0)

Metabolites:
CDP-DG(15:0/14:0); CL(15:0/14:0/15:0/14:0); Carbon dioxide; Coenzyme A; Cytidine monophosphate; Cytidine triphosphate; Dihydroxyacetone phosphate; Ethanolamine; Glycerol; Glycerol 3-phosphate; Hydrogen Ion; L-Serine; LPA(15:0/0:0); NADP; NADPH; PA(15:0/14:0); PE(15:0/14:0); PG(15:0/14:0); PGP(15:0/14:0); PS(15:0/14:0); Pentadecanoyl-CoA; Phosphate; Pyrophosphate; Tetradecanoyl-CoA; Water; a holo-[acyl-carrier protein]